Path2Models BMID000000140745: Caprolactam degradation
Organism: Vibrio cholerae serotype O1 (strain MJ-1236)
2 reactions and 2 genes.
The model assigns no subsystems; reactions are grouped by the KEGG pathway of their KEGG reaction, so a group may be only a fragment of its pathway. Arrows are two-way because the pipeline did not curate directions.

1. (S)-3-hydroxyacyl-CoA:NAD+ oxidoreductase (MNXR60328_i), EC 1.1.1.157, 1.1.1.35
   H(+) + NADH(2-) + 3-oxoadipyl-CoA(5-) <=> 3-hydroxyadipyl-CoA + NAD(+)  (intracellular)
   Genes: VCD_001454 or VCD_003295

2. (3S)-3-hydroxyacyl-CoA hydro-lyase (MNXR60329_i), EC 4.2.1.17
   H2O + 2,3-didehydroadipoyl-CoA <=> 3-hydroxyadipyl-CoA  (intracellular)
   Genes: VCD_001454 or VCD_003295

Genes: VCD_001454, VCD_003295